One subsystem of HOT1A3_4OrMore_gapfill_model_SEED_model (wosnat/HOT1A3-model), a genome-scale metabolic model of an organism or community that the file does not name: 17 reactions and 15 genes.
The model file names no subsystems; reactions are grouped by the subsystem or pathway that their identifiers have in BiGG, VMH, KEGG or MetaCyc, so a group may be only a fragment of its pathway.

reaction | equation | compartment | EC | gene rule | PMID
ATP:shikimate 3-phosphotransferase | ATP + Shikimate -> ADP + H+ + 3-phosphoshikimate | cytosol_0 | 2.7.1.71 | ACZ81_RS01960 | -
Phosphoenolpyruvate 3 phosphoshikimate 5 O 1 carboxyvinyl transferase | Phosphoenolpyruvate + 3-phosphoshikimate <-> Phosphate + 5-O--1-Carboxyvinyl-3-phosphoshikimate | cytosol_0 | 2.5.1.19 | ACZ81_RS10680 | -
5 O 1 Carboxyvinyl 3 phosphoshikimate phosphate lyase chorismate forming | 5-O--1-Carboxyvinyl-3-phosphoshikimate -> Phosphate + Chorismate | cytosol_0 | 4.2.3.5 | ACZ81_RS05865 | -
Chorismate pyruvate-lyase (amino-accepting) | L-Glutamine + Chorismate -> Pyruvate + L-Glutamate + H+ + Anthranilate | cytosol_0 | 4.1.3.27 | ACZ81_RS06915 | -
N 5 Phospho D ribosylanthranilate pyrophosphate phosphoribosyl transferase | Anthranilate + PRPP -> PPi + H+ + N-5-phosphoribosyl-anthranilate | cytosol_0 | 2.4.2.18 | ACZ81_RS06905 | -
N-(5-Phospho-beta-D-ribosyl)anthranilate ketol-isomerase | N-5-phosphoribosyl-anthranilate <-> 1-(2-carboxyphenylamino)-1-deoxyribulose 5-phosphate | cytosol_0 | 5.3.1.24 | ACZ81_RS06900 | -
1 2 Carboxyphenylamino 1 deoxy D ribulose 5 phosphate carboxy lyasecyclizing | H+ + 1-(2-carboxyphenylamino)-1-deoxyribulose 5-phosphate -> H2O + CO2 + Indoleglycerol phosphate | cytosol_0 | 4.1.1.48 | ACZ81_RS06900 | -
1S 2R 1 C indol 3 ylglycerol 3 phosphate D glyceraldehyde 3 phosphate lyase | Indoleglycerol phosphate <-> Glyceraldehyde3-phosphate + indol | cytosol_0 | 4.1.2.8, 4.2.1.20 | ACZ81_RS06895 or ACZ81_RS06890 | -
L serine hydro lyase adding indole L tryptophan forming | L-Serine + indol -> H2O + L-Tryptophan | cytosol_0 | 4.2.1.122, 4.2.1.20 | ACZ81_RS06895 or ACZ81_RS06890 | -
Chorismate pyruvatemutase | Chorismate -> Prephenate | cytosol_0 | 5.4.99.5 | ACZ81_RS06290 | -
Prephenate:NAD+ oxidoreductase(decarboxylating) | NAD + Prephenate -> NADH + CO2 + p-hydroxyphenylpyruvate | cytosol_0 | 1.3.1.12 | ACZ81_RS06290 | -
prephenate hydro lyase decarboxylating phenylpyruvate forming | H+ + Prephenate -> H2O + CO2 + Phenylpyruvate | cytosol_0 | 4.2.1.51, 4.2.1.91 | ACZ81_RS06320 | -
chorismate pyruvate lyase amino accepting anthranilate forming | NH3 + Chorismate -> H2O + Pyruvate + H+ + Anthranilate | cytosol_0 | 4.1.3.27 | ACZ81_RS06915 | -
Shikimate NADP plus 3 oxidoreductase | NADP + Shikimate <-> NADPH + H+ + 3-Dehydroshikimate | cytosol_0 | 1.1.1.25, 1.1.1.282 | ACZ81_RS00145 | -
Phosphoenolpyruvate D erythrose 4 phosphate C 1 carboxyvinyltransferase phosphate hydrolysing 2 carboxy 2 oxoethyl forming | H2O + Phosphoenolpyruvate + D-Erythrose4-phosphate -> Phosphate + DAHP | cytosol_0 | 2.5.1.54, 4.1.2.15 | ACZ81_RS06285 or ACZ81_RS06705 | -
2 Dehydro 3 deoxy D arabino heptonate 7 phosphate phosphate lyase cyclyzing | DAHP -> Phosphate + 5-Dehydroquinate | cytosol_0 | 4.2.3.4 | ACZ81_RS01955 | -
3-Dehydroquinate hydro-lyase | 5-Dehydroquinate -> H2O + 3-Dehydroshikimate | cytosol_0 | 4.2.1.10 | ACZ81_RS19110 | -

Subsystem: Phenylalanine, tyrosine and tryptophan biosynthesis